beta-Alanine metabolism - Campylobacter jejuni 32488
KEGG pathway cjz00410
Organism: Campylobacter jejuni 32488 (Prokaryotes > Bacteria > Campylobacterota > Campylobacter)
The steps and any description are KEGG's general ones. This genome's genes are matched to them by orthology.
Class: Metabolism > Metabolism of other amino acids

[Reactions]
beta-Alanine => Pantothenate. ATP + (R)-Pantoate + beta-Alanine <=> AMP + Diphosphate + Pantothenate (R02473, EC 6.3.2.1). Catalysed by pantoate--beta-alanine ligase: M635_05785.
L-Aspartate => beta-Alanine. L-Aspartate <=> beta-Alanine + CO2 (R00489, EC 4.1.1.11). Catalysed by aspartate 1-decarboxylase: M635_05780.
